One subsystem of 948102.3 (emmamglass/ProbioticsAndWomensHealth), a genome-scale metabolic model of Mycobacteroides franklinii: 7 reactions and 31 genes.
The model file names no subsystems; reactions are grouped by the subsystem or pathway that their identifiers have in BiGG, VMH, KEGG or MetaCyc, so a group may be only a fragment of its pathway.
Gene identifiers with a prefix, such as mjd:JDM601_0116, appear to be sequence matches in KEGG and can belong to other species.

1. Cyclohexanone,Nadph:Oxygen Oxidoreductase (6-Hydroxylating 1,2-Lactonizing), EC 1.14.13.22
   Cyclohexanone + NADPH + O2 + H+ -> 2-Oxepanone + H2O + NADP  (cytosol)
   Genes: mjd:JDM601_0116 or aci:ACIAD2339 or mbb:BCG_1454c or mshg:MSG_00343 or rha:RHA1_ro09035 or mfj:MFLOJ_31730

2. epsilon-Caprolactone lactonohydrolase, EC 3.1.1.-, 3.1.1.17
   2-Oxepanone + H2O -> 6-Hydroxyhexanoate + H+  (cytosol)
   Genes: mste:MSTE_01521 or brc:BCCGELA001_30945 or lmoi:VV02_16325 or mid:MIP_04719 or pmob:HG718_02890 or lmoi:VV02_08280 or miz:BAB75_04735 or msal:DSM43276_00710 or age:AA314_00828 or msao:MYCSP_02005 or pla:Plav_1797 or kphy:AOZ06_24390 or rhb:NY08_2914

3. 6-Hydroxyhexanoate:NADP+ oxidoreductase, EC 1.1.1.2
   NADP + 6-Hydroxyhexanoate <-> 6-Oxohexanoate + NADPH + H+  (cytosol)
   Genes: bpy:Bphyt_1700

4. rxn04472, EC 1.14.13.22
   2-Hydroxycyclohexan-1-one + NADPH + O2 + H+ -> 1-Oxa-2-oxo-3-hydroxycycloheptane + H2O + NADP  (cytosol)
   Genes: mjd:JDM601_0116 or aci:ACIAD2339 or mbb:BCG_1454c or mshg:MSG_00343 or rha:RHA1_ro09035 or mfj:MFLOJ_31730

5. N-cyclohexylformamide hydro-lyase, EC 4.2.1.103
   N-Cyclohexylformamide + H+ <-> Cyclohexyl isocyanide + H2O  (cytosol)
   Genes: tgr:Tgr7_1680 or nod:FOH10_22265 or mgro:FZ046_10180 or miz:BAB75_05070 or mabl:MMASJCM_0860 or dko:I596_3290 or gur:Gura_3530

6. rxn04754, EC 1.14.15.-
   Cyclohexane + NADH + O2 + H+ -> Hexalin + H2O + NAD  (cytosol)
   Genes: mabb:MASS_3605 or mcb:Mycch_2783 or led:BBK82_00460

7. dicarboxylate acyl-coa dehydrogenase (c6:0), EC 1.3.99.-
   FADH2 + 5-Carboxy-2-pentenoyl-CoA -> Adipyl-CoA + FAD  (cytosol)
   Genes: sal:Sala_3010

Subsystem: Caprolactam degradation